Pathway: Polyketide sugar unit biosynthesis - Bacillus anthracis CDC 684
KEGG pathway bah00523
Organism: Bacillus anthracis CDC 684 (Prokaryotes > Bacteria > Bacilli > Bacillus)
Genes are placed on KEGG's reference pathway by orthology. The organism may not use every step.
Class: Metabolism > Metabolism of terpenoids and polyketides

dTDP-L-Rha biosynthesis, Glc-1P => dTDP-L-Rha (module M00793, complete in this genome):
Step 1: D-Glucose 1-phosphate => dTDP-glucose. dTTP + D-Glucose 1-phosphate <=> Diphosphate + dTDP-glucose (R02328, EC 2.7.7.24). Catalysed by glucose-1-phosphate thymidylyltransferase: BAMEG_3362.
Step 2: dTDP-glucose => dTDP-4-oxo-6-deoxy-D-glucose. dTDP-glucose <=> dTDP-4-oxo-6-deoxy-D-glucose + H2O (R06513, EC 4.2.1.46). Catalysed by dTDP-glucose 4,6-dehydratase: rfbB (BAMEG_3360).
Step 3: dTDP-4-oxo-6-deoxy-D-glucose <=> dTDP-4-dehydro-beta-L-rhamnose (R06514, EC 5.1.3.13). Catalysed by dTDP-4-dehydrorhamnose 3,5-epimerase: rfbC (BAMEG_3361).
Step 4: dTDP-4-dehydro-beta-L-rhamnose => dTDP-L-rhamnose. dTDP-L-rhamnose + NADP+ <=> dTDP-4-dehydro-beta-L-rhamnose + NADPH + H+ (R02777, EC 1.1.1.133). Catalysed by dTDP-4-dehydrorhamnose reductase: rfbD (BAMEG_3359).

Modules complete in this genome:
dTDP-L-Rha biosynthesis, Glc-1P => dTDP-L-Rha (M00793)
